One subsystem of AGORA2 Bacillus thuringiensis HD 771, a genome-scale metabolic model of Bacillus thuringiensis HD 771, version 2.01: 12 reactions and 16 genes.

1. Acetyl-CoA:acetoacetyl-CoA transferase, reversible, EC 2.8.3.8
   Acetoacetyl-CoA + Acetate <-> Acetoacetate + Acetyl-CoA  (cytosol)
   Genes: BTG_RS08320 and BTG_RS08315

2. (R)-3-Hydroxybutanoate:NAD+ oxidoreductase, EC 1.1.1.30
   (R)-3-hydroxybutyrate + Nicotinamide adenine dinucleotide <-> Acetoacetate + proton + Nicotinamide adenine dinucleotide - reduced  (cytosol)
   Genes: BTG_RS28885

3. acetoin dehydrogenase complex, EC 2.3.1.190
   (R)-Acetoin + Coenzyme A + Nicotinamide adenine dinucleotide <-> Acetaldehyde + Acetyl-CoA + proton + Nicotinamide adenine dinucleotide - reduced  (cytosol)
   Genes: unknown gene and BTG_RS05300 and BTG_RS05310 and BTG_RS05305

4. Acetyl-CoA:butyrate-CoA transferase, reversible, EC 2.8.3.8
   Acetate + Butanoyl-CoA <-> Acetyl-CoA + Butyrate  (cytosol)
   Genes: BTG_RS08315 and BTG_RS08320

5. Butyrate kinase, reversible, EC 2.7.2.7
   ATP + Butyrate <-> ADP + Butanoyl phosphate  (cytosol)
   Genes: BTG_RS28215

6. acetolactate decarboxylase, EC 4.1.1.5
   (S)-2-Acetolactate + proton -> (R)-Acetoin + Carbon dioxide  (cytosol)
   Genes: BTG_RS16250

7. R R butanediol dehydrogenase, EC 1.1.1.4
   R R 2 3 Butanediol + Nicotinamide adenine dinucleotide <-> (R)-Acetoin + proton + Nicotinamide adenine dinucleotide - reduced  (cytosol)
   Genes: BTG_RS17250

8. Hydroxymethylglutaryl-CoA lyase, EC 4.1.3.4
   Hydroxymethylglutaryl-CoA -> Acetoacetate + Acetyl-CoA  (cytosol)
   Genes: BTG_RS06775

9. acetoacetyl-CoA reductase reversible
   Acetoacetyl-CoA + proton + Nicotinamide adenine dinucleotide phosphate - reduced -> (S)-3-hydroxybutanoyl-CoA(4-) + Nicotinamide adenine dinucleotide phosphate  (cytosol)
   Genes: BTG_RS21370

10. (S,S)-Butane-2,3-diol:NAD+ oxidoreductase, EC 1.1.1.76
   (S,S)-2,3-Butanediol + Nicotinamide adenine dinucleotide <-> (S)-Acetoin + proton + Nicotinamide adenine dinucleotide - reduced  (cytosol)
   Genes: BTG_RS17250

11. acyl-CoA dehydrogenase (butanoyl-CoA), EC 1.3.8.1
   crotonoyl-CoA(4-) + proton + Nicotinamide adenine dinucleotide - reduced <-> Butanoyl-CoA + Nicotinamide adenine dinucleotide  (cytosol)
   Genes: BTG_RS23225 or BTG_RS21380 or BTG_RS08090 or BTG_RS03765

12. acyl-CoA dehydrogenase (butanoyl-CoA)
   Butanoyl-CoA + Flavin adenine dinucleotide oxidized -> crotonoyl-CoA(4-) + Flavin adenine dinucleotide reduced  (cytosol)
   Genes: BTG_RS06790

Genes: BTG_RS08320, BTG_RS08315, BTG_RS16250, BTG_RS23225, BTG_RS21380, BTG_RS08090, BTG_RS03765, BTG_RS06790, BTG_RS05300, BTG_RS05310, BTG_RS05305, BTG_RS28885, BTG_RS17250, BTG_RS28215, BTG_RS06775, BTG_RS21370

Subsystem: Butanoate metabolism